One subsystem of AGORA2 Helicobacter pylori Hp P 1, a genome-scale metabolic model of Helicobacter pylori Hp P 1, version 2.01: 5 reactions and 8 genes.
Reactions are grouped by the subsystem they have in other AGORA2 strains.

reaction | equation | compartment | EC | gene rule | PMID
Arginase | L-arginine + Water → Ornithine + Urea | cytoplasm | 3.5.3.1 | AYS54_RS07905 or WP_000604484.1 | -
Glycine Amidinotransferase, Cytosolic | L-arginine + Glycine ⇌ guanidinoacetic acid + Ornithine | cytoplasm | 2.1.4.1 | WP_001155103.1 or AYS54_RS00110 | -
Ornithine Decarboxylase | proton + Ornithine → Carbon dioxide + Putrescine | cytoplasm | 4.1.1.17 | AYS54_RS02525 or WP_000483665.1 | -
Spermidine Synthase | S-Adenosylmethioninamine + Putrescine → 5-Methylthioadenosine + proton + Spermidine | cytoplasm | 2.5.1.16 | WP_000265150.1 or AYS54_RS05120 | -
L-Glutamate 5-Semialdehyde Dehydratase (Spontaneous) | L-Glutamate 5-semialdehyde → 1-Pyrroline-5-carboxylate + Water + proton | cytoplasm | - | - | -

Genes: AYS54_RS07905, WP_000604484.1, WP_001155103.1, AYS54_RS00110, AYS54_RS02525, WP_000483665.1, WP_000265150.1, AYS54_RS05120

Subsystem: Urea cycle